Glutamate metabolism in Bosea thiooxidans DSM 9653
Subsystem of EMBL GEMs Bosea thiooxidans DSM 9653, a genome-scale metabolic model of Bosea thiooxidans DSM 9653. It holds 4 reactions and 5 genes.
The model file names no subsystems; reactions are grouped by the subsystem or pathway that their identifiers have in BiGG, VMH, KEGG or MetaCyc, so a group may be only a fragment of its pathway.

1. Glutamine synthetase, EC 6.3.1.2
   ATP + L-Glutamate + Ammonium → ADP + L-Glutamine + H+ + Phosphate  (cytosol)
   Genes: WP_055729882.1

2. Glutamate synthase (NADPH), EC 1.4.1.13
   2-Oxoglutarate + L-Glutamine + H+ + NADPH → 2 L-Glutamate + NADP+  (cytosol)
   Genes: WP_055731043.1 and WP_079591515.1

3. Glutamate dehydrogenase  NAD, EC 1.4.1.4
   L-Glutamate + H2O + NAD+ → 2-Oxoglutarate + H+ + NADH + Ammonium  (cytosol)
   Genes: WP_079592297.1

4. Glutamate dehydrogenase (NADP), EC 1.4.1.4
   L-Glutamate + H2O + NADP+ ⇌ 2-Oxoglutarate + H+ + NADPH + Ammonium  (cytosol)
   Genes: WP_079591696.1

Genes: WP_055729882.1, WP_079592297.1, WP_079591696.1, WP_055731043.1, WP_079591515.1